AGORA 1.03 Bacteroides xylanisolvens XB1A: NAD metabolism
Organism: Bacteroides xylanisolvens XB1A
15 reactions and 13 genes.

1. L-aspartate oxidase (ASPO1), EC 1.4.3.16, 1.4.3.2
   L-aspartate(1-) + H2O + O2 => Hydrogen peroxide + Ammonium + Oxaloacetate  (cytosol)
   Genes: 657309.4.peg.1127

2. L-aspartate oxidase (ASPO5), EC 1.5.99
   L-aspartate(1-) + Fumarate => H+ + Iminoaspartate + Succinate  (cytosol)

3. quinolinate synthase (QULNS), EC 2.5.1.72
   Dihydroxyacetone phosphate + Iminoaspartate => 2 H2O + phosphate + quinolinate(2-)  (cytosol)
   Genes: 657309.4.peg.1060

4. Nicotinate-Nucleotide Diphosphorylase (Carboxylating) (NNDPR), EC 2.4.2.19
   2 H+ + 5-Phospho-alpha-D-ribose 1-diphosphate + quinolinate(2-) => CO2 + Nicotinate D-ribonucleotide + Diphosphate  (cytosol)
   Genes: 657309.4.peg.3582

5. Nicotinate-Nucleotide Adenylyltransferase (NNATr), EC 2.7.7.1, 2.7.7.18
   ATP + H+ + Nicotinate D-ribonucleotide => Deamino-NAD+ + Diphosphate  (cytosol)
   Genes: 657309.4.peg.123

6. NAD synthase (nh3) (NADS1), EC 6.3.1.5, 6.3.5.1
   ATP + Deamino-NAD+ + Ammonium => AMP + H+ + NAD+ + Diphosphate  (cytosol)
   Genes: 657309.4.peg.3203

7. NAD Synthase (Glutamine-Hydrolysing) (NADS2), EC 6.3.5.1
   ATP + Deamino-NAD+ + L-glutamine + H2O => AMP + L-glutamate(1-) + H+ + NAD+ + Diphosphate  (cytosol)
   Genes: 657309.4.peg.3203

8. Nicotinate D-Ribonucleotide Phosphohydrolase (NT5C), EC 3.1.3.-, 3.1.3.5
   H2O + Nicotinate D-ribonucleotide => Nicotinate D-ribonucleoside + phosphate  (cytosol)
   Genes: (657309.4.peg.4485 and 657309.4.peg.4486) or (657309.4.peg.518 and 657309.4.peg.519)

9. nucleotide phosphatase (NP1_r), EC 2.4.2.1
   H+ + Nicotinate + alpha-D-Ribose 1-phosphate <=> Nicotinate D-ribonucleoside + phosphate  (cytosol)
   Genes: 657309.4.peg.2610 or 657309.4.peg.562

10. L-aspartate oxidase (ASPO6), EC 1.4.3.16
   L-aspartate(1-) + O2 => Hydrogen peroxide + H+ + Iminoaspartate  (cytosol)
   Genes: 657309.4.peg.1127

11. L-aspartate oxidase (ASPO7)
   L-aspartate(1-) + FMN => Reduced FMN + H+ + Iminoaspartate  (cytosol)
   Genes: 657309.4.peg.1127

12. NAD Kinase (NADK), EC 2.7.1.23
   ATP + NAD+ => ADP + H+ + NADP+  (cytosol)
   Genes: 657309.4.peg.1854

13. NAD kinase (dTTP) (NADK2), EC 2.7.1.23
   dTTP + NAD+ => dTDP + H+ + NADP+  (cytosol)
   Genes: 657309.4.peg.1854

14. NAPRTase (NAPRT), EC 2.4.2.11
   H+ + Nicotinate + 5-Phospho-alpha-D-ribose 1-diphosphate => Nicotinate D-ribonucleotide + Diphosphate  (cytosol)
   Genes: 657309.4.peg.181

15. Purine-Nucleoside Phosphorylase (PNP), EC 2.4.2, 2.4.2.1
   phosphate + N-Ribosylnicotinamide <=> H+ + Nicotinamide + alpha-D-Ribose 1-phosphate  (cytosol)
   Genes: 657309.4.peg.2610 or 657309.4.peg.562

Genes: 657309.4.peg.1127, 657309.4.peg.1854, 657309.4.peg.3203, 657309.4.peg.181, 657309.4.peg.123, 657309.4.peg.3582, 657309.4.peg.2610, 657309.4.peg.562, 657309.4.peg.4485, 657309.4.peg.4486, 657309.4.peg.518, 657309.4.peg.519, 657309.4.peg.1060